TBhypo3463 (celawson87/reverseEcology), a genome-scale metabolic model of an organism or community that the file does not name: subsystems with one or two reactions
The model file names no subsystems; reactions are grouped by the subsystem or pathway that their identifiers have in BiGG, VMH, KEGG or MetaCyc, so a group may be only a fragment of its pathway.

Benzoate degradation
- H+ + 4-Carboxymuconolactone => CO2 + 3-oxoadipate-enol-lactone in the cytosol. 4-Carboxymuconolactone carboxy-lyase (EC 4.1.1.44), encoded by TBhypo3463_CDS_1433.

L-idonate degradation
- NADP + L-Idonate <=> NADPH + H+ + 5-Dehydrogluconate in the cytosol. L-Idonate:NADP oxidoreductase (EC 1.1.1.128, 1.1.1.264), encoded by TBhypo3463_CDS_1595.
- NAD + L-Idonate <=> NADH + H+ + 5-Dehydrogluconate in the cytosol. L-Idonate:NAD oxidoreductase (EC 1.1.1.264, 1.1.1.366), encoded by TBhypo3463_CDS_1595.

Phenylalanine metabolism
- L-Phenylalanine + H+ => CO2 + Phenethylamine in the cytosol. L-Phenylalanine carboxy-lyase (EC 4.1.1.28, 4.1.1.53), encoded by TBhypo3463_CDS_2022.
- 2-Oxoglutarate + L-Phenylalanine <=> L-Glutamate + Phenylpyruvate in the cytosol. L-Phenylalanine:2-oxoglutarate aminotransferase (EC 2.6.1.1, 2.6.1.5, 2.6.1.57), encoded by TBhypo3463_CDS_2029 and unknown gene.

Streptomycin biosynthesis
- H2O + Inositol 3-phosphate => Phosphate + H+ + L-Inositol in the cytosol. 1D-myo-Inositol 3-phosphate phosphahydrolase (EC 3.1.3.25), encoded by TBhypo3463_CDS_1453.
- ATP + D-Glucose <=> ADP + D-glucose-6-phosphate in the cytosol. ATP:D-glucose 6-phosphotransferase (EC 2.7.1.1, 2.7.1.2), encoded by TBhypo3463_CDS_2282.

pentose phosphate pathway (oxidative branch) I
- NADP + D-glucose-6-phosphate <=> NADPH + H+ + 6-phospho-D-glucono-1-5-lactone in the cytosol. D-Glucose-6-phosphate:NADP+ 1-oxoreductase (EC 1.1.1.363, 1.1.1.49), encoded by TBhypo3463_CDS_1231.

Methane metabolism
- ATP + D-fructose-6-phosphate <=> ADP + D-fructose-1,6-bisphosphate in the cytosol. ATP:D-fructose-6-phosphate 1-phosphotransferase (EC 2.7.1.11), encoded by TBhypo3463_CDS_1495.

superpathway of chorismate metabolism
- H2O + GTP => Formate + H+ + 7,8-Dihydroneopterin 3'-triphosphate in the cytosol. GTP 7,8-8,9-dihydrolase (EC 3.5.4.16), encoded by TBhypo3463_CDS_2085.

D-Alanine metabolism
- L-Alanine <=> D-Alanine in the cytosol. L-Alanine racemase (EC 5.1.1.1), encoded by TBhypo3463_CDS_1583.
- ATP + 2 D-Alanine => ADP + Phosphate + H+ + Ala-Ala in the cytosol. D-AlanineD-Alanine ligase (ADP-forming) (EC 6.3.2.4), encoded by TBhypo3463_CDS_1383.

Inositol phosphate metabolism
- H2O + Inositol 4-phosphate => Phosphate + H+ + L-Inositol in the cytosol. myo-Inositol 4-phosphate phosphahydrolase (EC 3.1.3.25), encoded by TBhypo3463_CDS_1453.
- H2O + Inositol 1-phosphate => Phosphate + H+ + L-Inositol in the cytosol. myo-Inositol 1-phosphate phosphahydrolase (EC 3.1.3.25), encoded by TBhypo3463_CDS_1453.

beta-Alanine metabolism
- ATP + beta-Alanine + Pantoate => PPi + AMP + PAN in the cytosol. Pantoate beta alanine ligase AMP forming (EC 6.3.2.1), encoded by TBhypo3463_CDS_2081.
- NAD + CoA + 3-Oxopropanoate <=> NADH + CO2 + Acetyl-CoA in the cytosol. 3-Oxopropanoate:NAD+ oxidoreductase (decarboxylating, (EC 1.2.1.18, 1.2.1.27), encoded by TBhypo3463_CDS_1922.

Glycerophospholipid metabolism
- NADP + Glycerol-3-phosphate <=> NADPH + H+ + Glycerone-phosphate in the cytosol. sn-Glycerol-3-phosphate:NADP+ 2-oxidoreductase (EC 1.1.1.94), encoded by TBhypo3463_CDS_1384.
- NAD + Glycerol-3-phosphate <=> NADH + H+ + Glycerone-phosphate in the cytosol. sn-Glycerol-3-phosphate:NAD+ 2-oxidoreductase (EC 1.1.1.8, 1.1.1.94), encoded by TBhypo3463_CDS_1384.

Butanoate metabolism
- ATP + CoA + H+ + Acetoacetate => PPi + AMP + Acetoacetyl-CoA in the cytosol. Acetoacetate:CoA ligase (AMP-forming) (EC 6.2.1.16), encoded by TBhypo3463_CDS_1649 and unknown gene.

ophiobolin F biosynthesis
- Isopentenyldiphosphate + Geranylgeranyl diphosphate => PPi + pendp in the cytosol. GGTT (EC 2.5.1.81), encoded by TBhypo3463_CDS_1788.

Glutathione metabolism
- H2O + Cys-Gly <=> Glycine + L-Cysteine in the cytosol. membrane alanyl aminopeptidase (EC 3.4.11.1, 3.4.11.2, 3.4.11.23), encoded by TBhypo3463_CDS_2070 or TBhypo3463_CDS_1440 or TBhypo3463_CDS_1321 or (TBhypo3463_CDS_1983 or TBhypo3463_CDS_1822).

Carbon fixation in photosynthetic organisms
- D-fructose-6-phosphate + Glyceraldehyde3-phosphate <=> D-Xylulose5-phosphate + D-Erythrose4-phosphate in the cytosol. D-Fructose 6-phosphate:D-glyceraldehyde-3-phosphate glycolaldehyde (EC 2.2.1.1), encoded by TBhypo3463_CDS_2355.

Lysine biosynthesis
- ATP + meso-2,6-Diaminopimelate + UDP-N-acetylmuramoyl-L-alanyl-D-glutamate => ADP + Phosphate + H+ + UDP-N-acetylmuramoyl-L-alanyl-D-gamma-glutamyl-meso-2-6-diaminopimelate in the cytosol. UDP-N-acetylmuramoyl-L-alanyl-D-glutamate:meso-2,6- (EC 6.3.2.13), encoded by TBhypo3463_CDS_1398.
- H+ + meso-2,6-Diaminopimelate => CO2 + L-Lysine in the cytosol. meso-2,6-Diaminoheptanedioate carboxy-lyase (EC 4.1.1.20), encoded by TBhypo3463_CDS_1365.

Ascorbate and aldarate metabolism
- L-Arabinonate => H2O + 2-Dehydro-3-deoxy-L-pentonate in the cytosol. L-Arabinonate hydro-lyase (EC 4.2.1.25), encoded by TBhypo3463_CDS_2117 or TBhypo3463_CDS_1591.

Vitamin B6 metabolism
- H2O + NAD + D-Erythrose4-phosphate => NADH + 2 H+ + 4-Phosphoerythronate in the cytosol. D-erythrose 4-phosphate:NAD+ oxidoreductase (EC 1.2.1.72), encoded by TBhypo3463_CDS_2348.
- 2-Oxoglutarate + 4-(Phosphonooxy)-threonine <=> L-Glutamate + 2-Oxo-3-hydroxy-4-phosphobutanoate in the cytosol. O-Phospho-4-hydroxy-L-threonine:2-oxoglutarate aminotransferase (EC 2.6.1.52), encoded by TBhypo3463_CDS_1525.

ATP biosynthesis
- ADP [cytosol] + Phosphate [cytosol] + 4 H+ [extracellular] <=> H2O [cytosol] + ATP [cytosol] + 3 H+ [cytosol]. ATP synthase (four protons for one ATP) (EC 3.6.3.14, 7.1.2.2), encoded by unknown genes and TBhypo3463_CDS_2103 and TBhypo3463_CDS_2104 and TBhypo3463_CDS_2105 and unknown gene and TBhypo3463_CDS_2102.

sedoheptulose bisphosphate bypass
- ATP + Sedoheptulose7-phosphate <=> ADP + Sedoheptulose 1,7-bisphosphate in the cytosol. ATP:Sedoheptulose 7-phosphate 1-phosphotransferase (EC 2.7.1.11), encoded by TBhypo3463_CDS_1495.

Tryptophan metabolism
- L-Tryptophan + H+ => CO2 + Tryptamine in the cytosol. L-Tryptophan decarboxy-lyase (EC 4.1.1.105, 4.1.1.28), encoded by TBhypo3463_CDS_2022.
- H2O + 3-Hydroxy-L-kynurenine => L-Alanine + H+ + 3-Hydroxyanthranilate in the cytosol. 3-Hydroxy-L-kynurenine hydrolase (EC 3.7.1.3), encoded by TBhypo3463_CDS_1609.

long-chain fatty acid activation
- ATP + CoA + H+ + ocdca => PPi + AMP + strcoa in the cytosol. fatty-acid--CoA ligase (octadecanoate) (EC 6.2.1.3), encoded by TBhypo3463_CDS_1649.
- ATP + CoA + H+ + Myristic acid => PPi + AMP + Myristoyl-CoA in the cytosol. fatty-acid--CoA ligase (tetradecanoate) (EC 6.2.1.3), encoded by TBhypo3463_CDS_1649.

Fatty Acid Degradation
- (S)-3-Hydroxybutyryl-CoA <=> H2O + Crotonyl-CoA in the cytosol. (S)-3-Hydroxybutanoyl-CoA hydro-lyase (EC 4.2.1.-, 4.2.1.17, 4.2.1.55), encoded by TBhypo3463_CDS_1557 or TBhypo3463_CDS_1944.

Nitrogen metabolism
- H+ + H2CO3 <=> H2O + CO2 in the cytosol. Carbonic acid hydro-lyase (EC 4.2.1.1), encoded by TBhypo3463_CDS_2141.

superpathway of histidine, purine, and pyrimidine biosynthesis
- S-Dihydroorotate + Ubiquinone-8 => Orotate + Ubiquinol-8 in the cytosol. dihydoorotic acid dehydrogenase (quinone8) (EC 1.3.3.1, 1.3.5.2), encoded by TBhypo3463_CDS_2289 and TBhypo3463_CDS_2288.

Sulfur metabolism
- 3 H2O + 3 NADP + H2S <=> 3 NADPH + 4 H+ + Sulfite in the cytosol. hydrogen-sulfide:NADP+ oxidoreductase (EC 1.8.1.2, 1.8.2.2), encoded by unknown gene and TBhypo3463_CDS_2498.

aerobic respiration I (cytochrome c)
- Succinate + Ubiquinone-8 <=> Fumarate + Ubiquinol-8 in the cytosol. succinate dehydrogenase (irreversible) (EC 1.3.5.1, 1.3.99.1), encoded by (TBhypo3463_CDS_1639 and TBhypo3463_CDS_1640) or TBhypo3463_CDS_1640.

enterobacterial common antigen biosynthesis
- UDP-N-acetylglucosamine + Undecaprenylphosphate <=> UMP + Undecaprenyl diphospho N-acetyl-glucosamine in the cytosol. UDP-N-acetylglucosamine:undecaprenylphosphate N-acetylglucosamine -1-phosphate transferase (EC 2.7.8.33), encoded by TBhypo3463_CDS_2391 or TBhypo3463_CDS_2113.

Carbon fixation pathways in prokaryotes
- Fumarate + FADH2 => FAD + Succinate in the cytosol. Succinate:(acceptor) oxidoreductase (EC 1.3.99.1), encoded by TBhypo3463_CDS_1639 and unknown gene and TBhypo3463_CDS_1640.